D-Glutamine and D-glutamate metabolism in Aequorivita sublithincola (strain DSM 14238 / LMG 21431 / ACAM 643 / 9-3)
Subsystem of Path2Models BMID000000142347, a genome-scale metabolic model of Aequorivita sublithincola (strain DSM 14238 / LMG 21431 / ACAM 643 / 9-3). It holds 7 reactions and 9 genes.
The model assigns no subsystems; reactions are grouped by the KEGG pathway of their KEGG reaction, so a group may be only a fragment of its pathway. Arrows are two-way because the pipeline did not curate directions.

- H2O + L-glutamine zwitterion <=> NH4(+) + L-glutamate in the intracellular. L-Glutamine amidohydrolase (EC 1.4.1.13, 1.4.7.1, 3.5.1.2, 3.5.1.38, 4.3.3.6, 6.3.5.4, 6.3.5.5), encoded by Aeqsu_2190 or Aeqsu_0411. KEGG R00256.
- H2O + NAD(+) + L-glutamate <=> H(+) + NADH(2-) + NH4(+) + 2-oxoglutarate in the intracellular. L-glutamate:NAD+ oxidoreductase (deaminating) (EC 1.4.1.2, 1.4.1.3, 1.4.1.4), encoded by Aeqsu_1470 or Aeqsu_1554 or Aeqsu_0451 or Aeqsu_0519. KEGG R00243.
- H2O + NADP(+) + L-glutamate <=> H(+) + NH4(+) + 2-oxoglutarate + NADPH in the intracellular. L-Glutamate:NADP+ oxidoreductase (deaminating) (EC 1.4.1.13, 1.4.1.2, 1.4.1.3, 1.4.1.4), encoded by Aeqsu_1470 or Aeqsu_1554 or Aeqsu_0451 or Aeqsu_0519. KEGG R00248.
- NH4(+) + D-glutamate <=> D-glutamine + H2O in the intracellular. D-Glutamine amidohydrolase (EC 3.5.1.2, 3.5.1.35, 3.5.1.38), encoded by Aeqsu_2190. KEGG R01579.
- L-glutamate <=> D-glutamate in the intracellular. glutamate racemase (EC 5.1.1.3), encoded by Aeqsu_0845. KEGG R00260.
- H(+) + ADP + phosphate + UDP-N-acetylmuramoyl-L-alanyl-D-glutamate(4-) <=> UDP-N-acetylmuramoyl-L-alaninate(3-) + ATP + D-glutamate in the intracellular. UDP-N-acetylmuramoyl-L-alanine:D-glutamate ligase(ADP-forming) (EC 6.3.2.9), encoded by Aeqsu_1877. KEGG R02783.
- H(+) + UDP-N-acetylmuramoyl-L-alaninate(3-) + ADP + phosphate <=> ATP + L-alanine zwitterion + UDP-N-acetyl-alpha-D-muramate in the intracellular. UDP-N-acetylmuramate:L-alanine ligase (ADP-forming) (EC 6.3.2.8), encoded by Aeqsu_1880. KEGG R03193.

Genes: Aeqsu_1470, Aeqsu_1554, Aeqsu_0451, Aeqsu_0519, Aeqsu_2190, Aeqsu_0411, Aeqsu_1880, Aeqsu_1877, Aeqsu_0845